One subsystem of Path2Models BMID000000141495, a genome-scale metabolic model of Bifidobacterium animalis subsp. lactis (strain BB-12): 6 reactions and 7 genes.
The model assigns no subsystems; reactions are grouped by the KEGG pathway of their KEGG reaction, so a group may be only a fragment of its pathway. Arrows are two-way because the pipeline did not curate directions.

1. L-Glutamate:ammonia ligase (ADP-forming), EC 6.3.1.2
   H(+) + L-glutamine zwitterion + ADP + phosphate <-> NH4(+) + ATP + L-glutamate  (intracellular)
   Genes: BIF_00348 or BIF_02012
   KEGG R00253

2. L-Glutamate:NADP+ oxidoreductase (transaminating), EC 1.4.1.13
   H(+) + 2-oxoglutarate + L-glutamine zwitterion + NADPH <-> NADP(+) + 2 L-glutamate  (intracellular)
   Genes: BIF_00406 or BIF_00554 or BIF_01444 or BIF_01557
   KEGG R00114

3. L-glutamate:NAD+ oxidoreductase (transaminating), EC 1.4.1.14
   H(+) + NADH(2-) + 2-oxoglutarate + L-glutamine zwitterion <-> NAD(+) + 2 L-glutamate  (intracellular)
   Genes: BIF_00406 or BIF_00554 or BIF_01444 or BIF_01557
   KEGG R00093

4. L-Glutamate:NADP+ oxidoreductase (deaminating), EC 1.4.1.13, 1.4.1.2, 1.4.1.3, 1.4.1.4
   H2O + NADP(+) + L-glutamate <-> H(+) + NH4(+) + 2-oxoglutarate + NADPH  (intracellular)
   Genes: BIF_01557 or BIF_00406 or BIF_00554 or BIF_01444
   KEGG R00248

5. L-glutamate:NAD+ oxidoreductase (deaminating), EC 1.4.1.2, 1.4.1.3, 1.4.1.4
   H2O + NAD(+) + L-glutamate <-> H(+) + NADH(2-) + NH4(+) + 2-oxoglutarate  (intracellular)
   Genes: BIF_01557 or BIF_00406 or BIF_00554 or BIF_01444
   KEGG R00243

6. carbonate hydro-lyase (carbon-dioxide-forming), EC 1.6.5.4, 4.2.1.1
   H(+) + bicarbonate <-> CO(2) + H2O  (intracellular)
   Genes: BIF_01655
   KEGG R00132, R10092

Genes: BIF_00406, BIF_00554, BIF_01444, BIF_01557, BIF_00348, BIF_02012, BIF_01655

Subsystem: Nitrogen metabolism